One subsystem of 1921510.0 (lanl/friendlyNets), a genome-scale metabolic model of Tardibacter chloracetimidivorans: 15 reactions and 21 genes.
The model file names no subsystems; reactions are grouped by the subsystem or pathway that their identifiers have in BiGG, VMH, KEGG or MetaCyc, so a group may be only a fragment of its pathway.

- 4-Oxobutanoate + H2O + NADP → Succinate + NADPH + 2 H+ in the cytosol. Succinate-semialdehyde:NADP+ oxidoreductase (EC 1.2.1.16, 1.2.1.79), encoded by WP_072596857.1.
- H2O + O2 + L-Aspartate → NH3 + H2O2 + Oxaloacetate in the cytosol. L-Aspartic acid:oxygen oxidoreductase (deaminating) (EC 1.4.3.16, 1.4.3.2), encoded by WP_072597644.1.
- 2-Oxoglutarate + L-Aspartate ⇌ L-Glutamate + Oxaloacetate in the cytosol. L-Aspartate:2-oxoglutarate aminotransferase (EC 2.6.1.1), encoded by WP_072598103.1 or WP_072595540.1 or WP_072596853.1 or WP_072597935.1 or WP_072596823.1.
- L-Glutamine + D-fructose-6-phosphate ⇌ D-Glucosamine phosphate + L-Glutamate in the cytosol. L-glutamine:D-fructose-6-phosphate isomerase (deaminating) (EC 2.6.1.16), encoded by WP_072595903.1.
- H2O + NAD + L-Glutamate ⇌ NADH + NH3 + 2-Oxoglutarate + H+ in the cytosol. L-Glutamate:NAD+ oxidoreductase (deaminating) (EC 1.4.1.2, 1.4.1.3, 1.4.1.4), encoded by WP_072597743.1.
- H2O + NADP + L-Glutamate ⇌ NADPH + NH3 + 2-Oxoglutarate + H+ in the cytosol. L-Glutamate:NADP+ oxidoreductase (deaminating) (EC 1.4.1.3, 1.4.1.4), encoded by WP_226998628.1 or WP_072598568.1 or WP_072595981.1.
- NADP + 2 L-Glutamate ⇌ NADPH + 2-Oxoglutarate + L-Glutamine + H+ in the cytosol. L-Glutamate:NADP+ oxidoreductase (transaminating) (EC 1.4.1.13), encoded by WP_072595981.1 and WP_072598568.1.
- L-Glutamine + H2O + ATP + L-Aspartate → L-Asparagine + PPi + AMP + L-Glutamate + 2 H+ in the cytosol. L-aspartate:L-glutamine amido-ligase (AMP-forming) (EC 6.3.5.4), encoded by WP_072595989.1.
- ATP + NH3 + L-Glutamate → ADP + Phosphate + L-Glutamine + H+ in the cytosol. L-Glutamate:ammonia ligase (ADP-forming) (EC 6.3.1.2), encoded by WP_072597838.1.
- H2O + L-Glutamine → NH3 + L-Glutamate in the cytosol. L-Glutamine amidohydrolase (EC 3.5.1.2, 3.5.1.38, 6.3.5.4), encoded by WP_072596522.1 or WP_072596524.1.
- H2O + NAD + 4-Oxobutanoate → NADH + Succinate + 2 H+ in the cytosol. Succinate-semialdehyde:NAD+ oxidoreductase (EC 1.2.1.16, 1.2.1.24), encoded by WP_072597947.1.
- H2O + 2 ATP + CO2 + NH3 → Carbamoylphosphate + 2 ADP + Phosphate + 3 H+ in the cytosol. Carbon-dioxide:ammonia ligase (ADP-forming,carbamate-phosphorylating) (EC 6.3.4.16, 6.3.4.16-), encoded by WP_072595731.1.
- H2O + NAD + L-Alanine ⇌ NADH + NH3 + Pyruvate + H+ in the cytosol. L-Alanine:NAD+ oxidoreductase (deaminating) (EC 1.4.1.1), encoded by WP_072596589.1.
- Citrulline + ATP + L-Aspartate → PPi + AMP + 2 H+ + L-Argininosuccinate in the cytosol. L-Citrulline:L-aspartate ligase (AMP-forming) (EC 6.3.4.5), encoded by WP_072597778.1.
- L-Argininosuccinate ⇌ L-Arginine + Fumarate in the cytosol. 2-(Nomega-L-arginino)succinate arginine-lyase (fumarate-forming) (EC 4.3.2.1), encoded by WP_072598774.1.

Genes: WP_072596857.1, WP_072597644.1, WP_072595989.1, WP_072598774.1, WP_072595903.1, WP_072597743.1, WP_072597947.1, WP_072597838.1, WP_072595731.1, WP_072596522.1, WP_072596524.1, WP_226998628.1, WP_072598568.1, WP_072595981.1, WP_072596589.1, WP_072598103.1, WP_072595540.1, WP_072596853.1, WP_072597935.1, WP_072596823.1, WP_072597778.1

Subsystem: Alanine, aspartate and glutamate metabolism